Isoquinoline alkaloid biosynthesis in Bacillus halodurans (strain ATCC BAA-125 / DSM 18197 / FERM 7344 / JCM 9153 / C-125)
Subsystem of Path2Models BMID000000140365, a genome-scale metabolic model of Bacillus halodurans (strain ATCC BAA-125 / DSM 18197 / FERM 7344 / JCM 9153 / C-125). It holds 2 reactions and 3 genes.
The model assigns no subsystems; reactions are grouped by the KEGG pathway of their KEGG reaction, so a group may be only a fragment of its pathway. Arrows are two-way because the pipeline did not curate directions.

reaction | equation | compartment | EC | gene rule | PMID
MNXR32524_i: L-tyrosine:2-oxoglutarate aminotransferase | 2-oxoglutarate + L-tyrosine zwitterion <-> 3-(4-hydroxyphenyl)pyruvate + L-glutamate | intracellular | 2.6.1.1, 2.6.1.5, 2.6.1.57, 2.6.1.9 | BH1695 or BH2195 or BH1665 | -
MNXR14134_i: L-Tyrosine:oxygen oxidoreductase (deaminating) | H(+) + H2O + dioxygen + L-tyrosine zwitterion <-> H(+) + NH4(+) + 3-(4-hydroxyphenyl)pyruvate + hydrogen peroxide | intracellular | 1.4.3.2 | BH1665 or BH1695 or BH2195 | -

Genes: BH1695, BH2195, BH1665